A KEGG organism pathway
Organism: Pseudomonas aeruginosa PAO1-VE13 (Prokaryotes > Bacteria > other Gammaproteobacteria > Pseudomonas)
The steps and any description are KEGG's general ones. This genome's genes are matched to them by orthology.

Genes:
* nth (N297_3618): endonuclease III [K10773; EC 3.2.2.-, 4.2.99.18]
* ung (N297_775): uracil-DNA glycosylase [K03648; EC 3.2.2.27]
* mutY (N297_5322): A/G-specific adenine glycosylase [K03575; EC 3.2.2.31]
* N297_4139: methylpurine-DNA glycosylase family protein [K03652; EC 3.2.2.21]
* mutM (N297_366): formamidopyrimidine-DNA glycosylase [K10563; EC 3.2.2.23, 4.2.99.18]
* N297_1733: hypothetical protein [K01247; EC 3.2.2.21]
* tag (N297_10): DNA-3-methyladenine glycosylase I family protein [K01246; EC 3.2.2.20]
* xth (N297_2617): exodeoxyribonuclease III [K01142; EC 3.1.11.2]
* xth (N297_4304): exodeoxyribonuclease III [K01142; EC 3.1.11.2]
* N297_5512: exodeoxyribonuclease III family protein [K01142; EC 3.1.11.2]
* polA (N297_5681): DNA polymerase I [K02335; EC 2.7.7.7]
* recJ (N297_3848): single-stranded-DNA-specific exonuclease RecJ [K07462; EC 3.1.-.-]
* ligA (N297_1571): DNA ligase, NAD-dependent [K01972; EC 6.5.1.2]

The pathway described above: Base excision repair - Pseudomonas aeruginosa PAO1-VE13
KEGG pathway paev03410
Class: Genetic Information Processing > Replication and repair
